# De Novo Triacylglycerol Biosynthesis TG(i-21:0/16:0/i-17:0) (SMP0107651, PW108692)

Organism: Rattus norvegicus
Category: Metabolic

## Summary
A triglyceride (TG, triacylglycerol, TAG, or triacylglyceride) is an ester derived from glycerol and three fatty acids. Triglycerides are the main constituents of body fat in humans and other animals, as well as vegetable fat. They are also present in the blood to enable the bidirectional transference of adipose fat and blood glucose from the liver, and are a major component of human skin oils (Wikipedia). De novo biosynthesis of triglycerides is also known as the phosphatidic acid pathway, and it is mainly associated with the liver and adipose tissue. All membrane-localized enzymes are coloured dark green in the image. First, dihydroxyacetone phosphate (or glycerone phosphate) from glycolysis is used by the cytosolic enzyme glycerol-3-phosphate dehydrogenase [NAD(+)] to synthesize sn-glycerol 3-phosphate. Second, the mitochondrial outer membrane enzyme glycerol-3-phosphate acyltransferase esterifies an acyl-group to the sn-1 position of sn-glycerol 3-phosphate to form 1-acyl-sn-glycerol 3-phosphate (lysophosphatidic acid or LPA). The next three steps are localized to the endoplasmic reticulum membrane. The enzyme 1-acyl-sn-glycerol-3-phosphate acyltransferase converts LPA into phosphatidic acid (1,2-diacyl-sn-glycerol 3-phosphate) by esterifying an acyl-group to the sn-2 position of the glycerol backbone. Next, magnesium-dependent phosphatidate phosphatase catalyzes the conversion of phosphatidic acid into diacylglycerol. Last, the enzyme diacylglycerol O-acyltransferase synthesizes triacylglycerol from diacylglycerol and a fatty acyl-CoA.

## Proteins
Glycerol-3-phosphate dehydrogenase [NAD(+)] (Gpd1l, D3ZAP9); Glycerol-3-phosphate acyltransferase 2, mitochondrial (Gpat2, D3ZI76); 1-acylglycerol-3-phosphate O-acyltransferase 1; Lipin 2; Diacylglycerol O-acyltransferase 1 (Dgat1, Q9ERM3)

## Metabolites
Coenzyme A; DG(i-21:0/16:0/0:0); Dihydroxyacetone phosphate; Glycerol 3-phosphate; Hydrogen Ion; Isoheneicosanoyl-CoA; Isoheptadecanoyl-CoA; LPA(i-21:0/0:0); NAD; NADH; PA(i-21:0/16:0); Palmityl-CoA; Phosphate; TG(i-21:0/16:0/i-17:0); Water

## Reactions
1. NADH + Dihydroxyacetone phosphate + Hydrogen Ion => NAD + Glycerol 3-phosphate; enzyme: Glycerol-3-phosphate dehydrogenase [NAD(+)], cytoplasmic (Gpd1l)
2. Isoheneicosanoyl-CoA + Glycerol 3-phosphate => Coenzyme A + LPA(i-21:0/0:0); enzyme: Glycerol-3-phosphate acyltransferase 2, mitochondrial (Gpat2)
3. Transport: LPA(i-21:0/0:0) [Mitochondrial Outer Membrane] => LPA(i-21:0/0:0) [Endoplasmic Reticulum Membrane]
4. Palmityl-CoA + LPA(i-21:0/0:0) => Coenzyme A + PA(i-21:0/16:0); enzyme: 1-acylglycerol-3-phosphate O-acyltransferase 1
5. Water + PA(i-21:0/16:0) => DG(i-21:0/16:0/0:0) + Phosphate; enzyme: Lipin 2
6. DG(i-21:0/16:0/0:0) + Isoheptadecanoyl-CoA => Coenzyme A + TG(i-21:0/16:0/i-17:0); enzyme: Diacylglycerol O-acyltransferase (Dgat1)

## Linked pathways
Glycolysis via Dihydroxyacetone phosphate